Carnitine shuttle (mitochondrial) in Homo sapiens
Subsystem of Recon4_BRCA (SysBioChalmers/EnzymeConstrained_humanModels), a genome-scale metabolic model of Homo sapiens. It holds 109 reactions and 8 genes.

1. HMR_0161, EC 2.3.1.7
   CoA + O-butanoylcarnitine <=> butyryl-CoA + L-carnitine  (mitochondria)
   Genes: CRAT or CPT2

2. HMR_0160
   L-carnitine [cytosol] + O-butanoylcarnitine [mitochondria] <=> L-carnitine [mitochondria] + O-butanoylcarnitine [cytosol]
   Genes: SLC25A20

3. HMR_0162
   L-carnitine [mitochondria] + L-octanoylcarnitine [cytosol] <=> L-carnitine [cytosol] + L-octanoylcarnitine [mitochondria]
   Genes: SLC25A20

4. HMR_2596
   L-carnitine [cytosol] + O-propanoylcarnitine [mitochondria] <=> L-carnitine [mitochondria] + O-propanoylcarnitine [cytosol]
   Genes: SLC25A20 or SLC25A29

5. HMR_0163, EC 2.3.1.137
   CoA + L-octanoylcarnitine <=> L-carnitine + octanoyl-CoA  (mitochondria)
   Genes: CROT

6. HMR_2592
   L-carnitine [mitochondria] + O-acetylcarnitine [cytosol] => L-carnitine [cytosol] + O-acetylcarnitine [mitochondria]
   Genes: SLC25A20 or SLC25A29

7. HMR 2603
   dodecanoylcarnitine [mitochondria] + L-carnitine [cytosol] <=> dodecanoylcarnitine [cytosol] + L-carnitine [mitochondria]
   Genes: SLC22A9 or SLC22A1 or SLC25A20 or SLC25A29 or SLC22A4

8. HMR_2593, EC 2.3.1.7
   CoA + O-acetylcarnitine <=> acetyl-CoA + L-carnitine  (mitochondria)
   Genes: CRAT or CPT2

9. HMR_2598, EC 2.3.1.7
   CoA + O-propanoylcarnitine <=> L-carnitine + propanoyl-CoA  (mitochondria)
   Genes: CRAT or CPT2

10. HMR_2600
   L-carnitine [mitochondria] + malonyl-carnitin [cytosol] => L-carnitine [cytosol] + malonyl-carnitin [mitochondria]
   Genes: SLC22A9 or SLC22A1 or SLC25A20 or SLC25A29 or SLC22A4

11. HMR_2606
   L-carnitine [cytosol] + tridecanoylcarnitine [mitochondria] <=> L-carnitine [mitochondria] + tridecanoylcarnitine [cytosol]
   Genes: SLC22A9 or SLC22A1 or SLC25A20 or SLC25A29 or SLC22A4

12. HMR_2601, EC 2.3.1.7
   CoA + malonyl-carnitin <=> L-carnitine + malonyl-CoA  (mitochondria)
   Genes: CRAT or CPT2

13. Carnitine O-Acetyltransferase, EC 2.3.1.7
   CoA + dodecanoylcarnitine <=> lauroyl-CoA + L-carnitine  (mitochondria)
   Genes: CRAT or CPT2

14. HMR_2607, EC 2.3.1.7
   CoA + tridecanoylcarnitine <=> L-carnitine + tridecanoyl-CoA  (mitochondria)
   Genes: CRAT or CPT2

15. HMR 2609
   L-carnitine [cytosol] + tetradecanoylcarnitine [mitochondria] <=> L-carnitine [mitochondria] + tetradecanoylcarnitine [cytosol]
   Genes: SLC22A9 or SLC22A1 or SLC25A20 or SLC25A29 or SLC22A4

16. Carnitine O-Acetyltransferase, EC 2.3.1.7
   CoA + tetradecanoylcarnitine <=> L-carnitine + myristoyl-CoA  (mitochondria)
   Genes: CRAT or CPT2

17. HMR_2612
   L-carnitine [cytosol] + tetradecenoylcarnitine(5) [mitochondria] <=> L-carnitine [mitochondria] + tetradecenoylcarnitine(5) [cytosol]
   Genes: SLC22A9 or SLC22A1 or SLC25A20 or SLC25A29 or SLC22A4

18. Carnitine O-Acetyltransferase, EC 2.3.1.7
   (9E)-tetradecenoyl-CoA + L-carnitine <=> CoA + tetradecenoylcarnitine(5)  (mitochondria)
   Genes: CRAT or CPT2

19. HMR_2616
   L-carnitine [cytosol] + tetradecenoylcarnitine(7) [mitochondria] <=> L-carnitine [mitochondria] + tetradecenoylcarnitine(7) [cytosol]
   Genes: SLC22A9 or SLC22A1 or SLC25A20 or SLC25A29 or SLC22A4

20. HMR_2618, EC 2.3.1.7
   (7Z)-tetradecenoyl-CoA + L-carnitine <=> CoA + tetradecenoylcarnitine(7)  (mitochondria)
   Genes: CRAT or CPT2

21. HMR 2621
   L-carnitine [cytosol] + tetradecenoylcarnitine(9) [mitochondria] <=> L-carnitine [mitochondria] + tetradecenoylcarnitine(9) [cytosol]
   Genes: SLC22A9 or SLC22A1 or SLC25A20 or SLC25A29 or SLC22A4

22. Carnitine O-Acetyltransferase, EC 2.3.1.7
   5-tetradecenoyl-CoA + L-carnitine <=> CoA + tetradecenoylcarnitine(9)  (mitochondria)
   Genes: CRAT or CPT2

23. HMR 2624
   L-carnitine [cytosol] + pentadecanoylcarnitine [mitochondria] <=> L-carnitine [mitochondria] + pentadecanoylcarnitine [cytosol]
   Genes: SLC22A9 or SLC22A1 or SLC25A20 or SLC25A29 or SLC22A4

24. HMR_2625, EC 2.3.1.7
   CoA + pentadecanoylcarnitine <=> L-carnitine + pentadecanoyl-CoA  (mitochondria)
   Genes: CRAT or CPT2

25. HMR_2629
   L-carnitine [cytosol] + L-palmitoylcarnitine [mitochondria] <=> L-carnitine [mitochondria] + L-palmitoylcarnitine [cytosol]
   Genes: SLC22A9 or SLC22A1 or SLC25A20 or SLC25A29 or SLC22A4

26. HMR_2630, EC 2.3.1.7
   CoA + L-palmitoylcarnitine <=> L-carnitine + palmitoyl-CoA  (mitochondria)
   Genes: CRAT or CPT2

27. HMR 2634
   hexadecenoylcarnitine(9) [mitochondria] + L-carnitine [cytosol] <=> hexadecenoylcarnitine(9) [cytosol] + L-carnitine [mitochondria]
   Genes: SLC22A9 or SLC22A1 or SLC25A20 or SLC25A29 or SLC22A4

28. Carnitine O-Acetyltransferase, EC 2.3.1.7
   7-hexadecenoyl-CoA + L-carnitine <=> CoA + hexadecenoylcarnitine(9)  (mitochondria)
   Genes: CRAT or CPT2

29. HMR_2638
   L-carnitine [cytosol] + palmitoleoyl-carnitine [mitochondria] <=> L-carnitine [mitochondria] + palmitoleoyl-carnitine [cytosol]
   Genes: SLC22A9 or SLC22A1 or SLC25A20 or SLC25A29 or SLC22A4

30. HMR_2640, EC 2.3.1.7
   CoA + palmitoleoyl-carnitine <=> L-carnitine + palmitoleoyl-CoA  (mitochondria)
   Genes: CRAT or CPT2

31. HMR 2644
   heptadecanoylcarnitine [mitochondria] + L-carnitine [cytosol] <=> heptadecanoylcarnitine [cytosol] + L-carnitine [mitochondria]
   Genes: SLC22A9 or SLC22A1 or SLC25A20 or SLC25A29 or SLC22A4

32. HMR_2646, EC 2.3.1.7
   CoA + heptadecanoylcarnitine <=> heptadecanoyl-CoA + L-carnitine  (mitochondria)
   Genes: CRAT or CPT2

33. HMR 2649
   heptadecenoylcarnitine(7) [mitochondria] + L-carnitine [cytosol] <=> heptadecenoylcarnitine(7) [cytosol] + L-carnitine [mitochondria]
   Genes: SLC22A9 or SLC22A1 or SLC25A20 or SLC25A29 or SLC22A4

34. Carnitine O-Acetyltransferase, EC 2.3.1.7
   (10Z)-heptadecenoyl-CoA + L-carnitine <=> CoA + heptadecenoylcarnitine(7)  (mitochondria)
   Genes: CRAT or CPT2

35. HMR 2652
   heptadecenoylcarnitine(8) [mitochondria] + L-carnitine [cytosol] <=> heptadecenoylcarnitine(8) [cytosol] + L-carnitine [mitochondria]
   Genes: SLC22A9 or SLC22A1 or SLC25A20 or SLC25A29 or SLC22A4

36. Carnitine O-Acetyltransferase, EC 2.3.1.7
   9-heptadecenoyl-CoA + L-carnitine <=> CoA + heptadecenoylcarnitine(8)  (mitochondria)
   Genes: CRAT or CPT2

37. HMR_2655
   L-carnitine [cytosol] + stearoylcarnitine [mitochondria] <=> L-carnitine [mitochondria] + stearoylcarnitine [cytosol]
   Genes: SLC22A9 or SLC22A1 or SLC25A20 or SLC25A29 or SLC22A4

38. HMR_2656, EC 2.3.1.7
   CoA + stearoylcarnitine <=> L-carnitine + stearoyl-CoA  (mitochondria)
   Genes: CRAT or CPT2

39. HMR_2658
   L-carnitine [cytosol] + octadecenoylcarnitine(5) [mitochondria] <=> L-carnitine [mitochondria] + octadecenoylcarnitine(5) [cytosol]
   Genes: SLC22A9 or SLC22A1 or SLC25A20 or SLC25A29 or SLC22A4

40. Carnitine O-Acetyltransferase, EC 2.3.1.7
   (13Z)-octadecenoyl-CoA + L-carnitine <=> CoA + octadecenoylcarnitine(5)  (mitochondria)
   Genes: CRAT or CPT2

41. HMR 2661
   L-carnitine [cytosol] + octadecenoylcarnitine(7) [mitochondria] <=> L-carnitine [mitochondria] + octadecenoylcarnitine(7) [cytosol]
   Genes: SLC22A9 or SLC22A1 or SLC25A20 or SLC25A29 or SLC22A4

42. HMR_2662, EC 2.3.1.7
   CoA + octadecenoylcarnitine(7) <=> cis-vaccenoyl-CoA + L-carnitine  (mitochondria)
   Genes: CRAT or CPT2

43. HMR_2664
   L-carnitine [cytosol] + L-oleoylcarnitine [mitochondria] <=> L-carnitine [mitochondria] + L-oleoylcarnitine [cytosol]
   Genes: SLC22A9 or SLC22A1 or SLC25A20 or SLC25A29 or SLC22A4

44. HMR_2665, EC 2.3.1.7
   CoA + L-oleoylcarnitine <=> L-carnitine + oleoyl-CoA  (mitochondria)
   Genes: CRAT or CPT2

45. HMR 2667
   (9E)-octadecenoylcarnitine [cytosol] + L-carnitine [mitochondria] <=> (9E)-octadecenoylcarnitine [mitochondria] + L-carnitine [cytosol]
   Genes: SLC22A9 or SLC22A1 or SLC25A20 or SLC25A29 or SLC22A4

46. Carnitine O-Acetyltransferase, EC 2.3.1.7
   (9E)-octadecenoyl-CoA + L-carnitine <=> (9E)-octadecenoylcarnitine + CoA  (mitochondria)
   Genes: CRAT or CPT2

47. HMR 2670
   L-carnitine [cytosol] + octadecenoylcarnitine(11) [mitochondria] <=> L-carnitine [mitochondria] + octadecenoylcarnitine(11) [cytosol]
   Genes: SLC22A9 or SLC22A1 or SLC25A20 or SLC25A29 or SLC22A4

48. Carnitine O-Acetyltransferase, EC 2.3.1.7
   (7Z)-octadecenoyl-CoA + L-carnitine <=> CoA + octadecenoylcarnitine(11)  (mitochondria)
   Genes: CRAT or CPT2

49. HMR 2673
   (6Z,9Z)-octadecadienoylcarnitine [cytosol] + L-carnitine [mitochondria] <=> (6Z,9Z)-octadecadienoylcarnitine [mitochondria] + L-carnitine [cytosol]
   Genes: SLC22A9 or SLC22A1 or SLC25A20 or SLC25A29 or SLC22A4

50. HMR_2674, EC 2.3.1.7
   (6Z,9Z)-octadecadienoyl-CoA + L-carnitine <=> (6Z,9Z)-octadecadienoylcarnitine + CoA  (mitochondria)
   Genes: CRAT or CPT2

51. HMR 2676
   L-carnitine [cytosol] + nonadecanoylcarnitine [mitochondria] <=> L-carnitine [mitochondria] + nonadecanoylcarnitine [cytosol]
   Genes: SLC22A9 or SLC22A1 or SLC25A20 or SLC25A29 or SLC22A4

52. Carnitine O-Acetyltransferase, EC 2.3.1.7
   CoA + nonadecanoylcarnitine <=> L-carnitine + nonadecanoyl-CoA  (mitochondria)
   Genes: CRAT or CPT2

53. HMR 2679
   eicosanoylcarnitine [mitochondria] + L-carnitine [cytosol] <=> eicosanoylcarnitine [cytosol] + L-carnitine [mitochondria]
   Genes: SLC22A9 or SLC22A1 or SLC25A20 or SLC25A29 or SLC22A4

54. HMR_2680, EC 2.3.1.7
   CoA + eicosanoylcarnitine <=> eicosanoyl-CoA + L-carnitine  (mitochondria)
   Genes: CRAT or CPT2

55. HMR 2682
   eicosenoylcarnitine(7) [mitochondria] + L-carnitine [cytosol] <=> eicosenoylcarnitine(7) [cytosol] + L-carnitine [mitochondria]
   Genes: SLC22A9 or SLC22A1 or SLC25A20 or SLC25A29 or SLC22A4

56. Carnitine O-Acetyltransferase, EC 2.3.1.7
   (13Z)-eicosenoyl-CoA + L-carnitine <=> CoA + eicosenoylcarnitine(7)  (mitochondria)
   Genes: CRAT or CPT2

57. HMR 2685
   eicosenoylcarnitine(9) [mitochondria] + L-carnitine [cytosol] <=> eicosenoylcarnitine(9) [cytosol] + L-carnitine [mitochondria]
   Genes: SLC22A9 or SLC22A1 or SLC25A20 or SLC25A29 or SLC22A4

58. Carnitine O-Acetyltransferase, EC 2.3.1.7
   (11Z)-eicosenoyl-CoA + L-carnitine <=> CoA + eicosenoylcarnitine(9)  (mitochondria)
   Genes: CRAT or CPT2

59. HMR 2688
   eicosenoylcarnitine(11) [mitochondria] + L-carnitine [cytosol] <=> eicosenoylcarnitine(11) [cytosol] + L-carnitine [mitochondria]
   Genes: SLC22A9 or SLC22A1 or SLC25A20 or SLC25A29 or SLC22A4

60. Carnitine O-Acetyltransferase, EC 2.3.1.7
   9-eicosenoyl-CoA + L-carnitine <=> CoA + eicosenoylcarnitine(11)  (mitochondria)
   Genes: CRAT or CPT2

61. HMR 2691
   (8Z,11Z)-eicosadienoylcarnitine [cytosol] + L-carnitine [mitochondria] <=> (8Z,11Z)-eicosadienoylcarnitine [mitochondria] + L-carnitine [cytosol]
   Genes: SLC22A9 or SLC22A1 or SLC25A20 or SLC25A29 or SLC22A4

62. Carnitine O-Acetyltransferase, EC 2.3.1.7
   (8Z,11Z)-eicosadienoyl-CoA + L-carnitine <=> (8Z,11Z)-eicosadienoylcarnitine + CoA  (mitochondria)
   Genes: CRAT or CPT2

63. HMR 2695
   (5Z,8Z,11Z)-eicosatrienoylcarnitine [cytosol] + L-carnitine [mitochondria] <=> (5Z,8Z,11Z)-eicosatrienoylcarnitine [mitochondria] + L-carnitine [cytosol]
   Genes: SLC22A9 or SLC22A1 or SLC25A20 or SLC25A29 or SLC22A4

64. Carnitine O-Acetyltransferase, EC 2.3.1.7
   (5Z,8Z,11Z)-eicosatrienoyl-CoA + L-carnitine <=> (5Z,8Z,11Z)-eicosatrienoylcarnitine + CoA  (mitochondria)
   Genes: CRAT or CPT2

65. HMR 2700
   heneicosanoylcarnitine [mitochondria] + L-carnitine [cytosol] <=> heneicosanoylcarnitine [cytosol] + L-carnitine [mitochondria]
   Genes: SLC22A9 or SLC22A1 or SLC25A20 or SLC25A29 or SLC22A4

66. Carnitine O-Acetyltransferase, EC 2.3.1.7
   CoA + heneicosanoylcarnitine <=> heneicosanoyl-CoA + L-carnitine  (mitochondria)
   Genes: CRAT or CPT2

67. HMR 2703
   docosanoylcarnitine [mitochondria] + L-carnitine [cytosol] <=> docosanoylcarnitine [cytosol] + L-carnitine [mitochondria]
   Genes: SLC22A9 or SLC22A1 or SLC25A20 or SLC25A29 or SLC22A4

68. Carnitine O-Acetyltransferase, EC 2.3.1.7
   CoA + docosanoylcarnitine <=> docosanoyl-CoA + L-carnitine  (mitochondria)
   Genes: CRAT or CPT2

69. HMR 2706
   docosenoylcarnitine [mitochondria] + L-carnitine [cytosol] <=> docosenoylcarnitine [cytosol] + L-carnitine [mitochondria]
   Genes: SLC22A9 or SLC22A1 or SLC25A20 or SLC25A29 or SLC22A4

70. Carnitine O-Acetyltransferase, EC 2.3.1.7
   (13Z)-docosenoyl-CoA + L-carnitine <=> CoA + docosenoylcarnitine  (mitochondria)
   Genes: CRAT or CPT2

71. HMR 2709
   docosenoylcarnitine(11) [mitochondria] + L-carnitine [cytosol] <=> docosenoylcarnitine(11) [cytosol] + L-carnitine [mitochondria]
   Genes: SLC22A9 or SLC22A1 or SLC25A20 or SLC25A29 or SLC22A4

72. Carnitine O-Acetyltransferase, EC 2.3.1.7
   (11Z)-docosenoyl-CoA + L-carnitine <=> CoA + docosenoylcarnitine(11)  (mitochondria)
   Genes: CRAT or CPT2

73. HMR 2712
   L-carnitine [cytosol] + octadecatrienoylcarnitine [mitochondria] <=> L-carnitine [mitochondria] + octadecatrienoylcarnitine [cytosol]
   Genes: SLC22A9 or SLC22A1 or SLC25A20 or SLC25A29 or SLC22A4

74. Carnitine O-Acetyltransferase, EC 2.3.1.7
   CoA + octadecatrienoylcarnitine <=> L-carnitine + linolenoyl-CoA  (mitochondria)
   Genes: CRAT or CPT2

75. HMR 2715
   (6Z,9Z,12Z,15Z)-octadecatetraenoylcarnitine [cytosol] + L-carnitine [mitochondria] <=> (6Z,9Z,12Z,15Z)-octadecatetraenoylcarnitine [mitochondria] + L-carnitine [cytosol]
   Genes: SLC22A9 or SLC22A1 or SLC25A20 or SLC25A29 or SLC22A4

76. HMR_2716, EC 2.3.1.7
   (6Z,9Z,12Z,15Z)-octadecatetraenoyl-CoA + L-carnitine <=> (6Z,9Z,12Z,15Z)-octadecatetraenoylcarnitine + CoA  (mitochondria)
   Genes: CRAT or CPT2

77. HMR 2718
   (8Z,11Z,14Z,17Z)-eicosatetraenoylcarnitine [cytosol] + L-carnitine [mitochondria] <=> (8Z,11Z,14Z,17Z)-eicosatetraenoylcarnitine [mitochondria] + L-carnitine [cytosol]
   Genes: SLC22A9 or SLC22A1 or SLC25A20 or SLC25A29 or SLC22A4

78. HMR_2719, EC 2.3.1.7
   (8Z,11Z,14Z,17Z)-eicosatetraenoyl-CoA + L-carnitine <=> (8Z,11Z,14Z,17Z)-eicosatetraenoylcarnitine + CoA  (mitochondria)
   Genes: CRAT or CPT2

79. HMR 2722
   (5Z,8Z,11Z,14Z,17Z)-eicosapentaenoylcarnitine [cytosol] + L-carnitine [mitochondria] <=> (5Z,8Z,11Z,14Z,17Z)-eicosapentaenoylcarnitine [mitochondria] + L-carnitine [cytosol]
   Genes: SLC22A9 or SLC22A1 or SLC25A20 or SLC25A29 or SLC22A4

80. HMR_2724, EC 2.3.1.7
   (5Z,8Z,11Z,14Z,17Z)-eicosapentaenoyl-CoA + L-carnitine <=> (5Z,8Z,11Z,14Z,17Z)-eicosapentaenoylcarnitine + CoA  (mitochondria)
   Genes: CRAT or CPT2

81. HMR 2727
   (7Z,10Z,13Z,16Z,19Z)-docosapentaenoylcarnitine [cytosol] + L-carnitine [mitochondria] <=> (7Z,10Z,13Z,16Z,19Z)-docosapentaenoylcarnitine [mitochondria] + L-carnitine [cytosol]
   Genes: SLC22A9 or SLC22A1 or SLC25A20 or SLC25A29 or SLC22A4

82. HMR_2729, EC 2.3.1.7
   (7Z,10Z,13Z,16Z,19Z)-docosapentaenoyl-CoA + L-carnitine <=> (7Z,10Z,13Z,16Z,19Z)-docosapentaenoylcarnitine + CoA  (mitochondria)
   Genes: CRAT or CPT2

83. HMR 2731
   docosahexaenoylcarnitine [mitochondria] + L-carnitine [cytosol] <=> docosahexaenoylcarnitine [cytosol] + L-carnitine [mitochondria]
   Genes: SLC22A9 or SLC22A1 or SLC25A20 or SLC25A29 or SLC22A4

84. HMR_2732, EC 2.3.1.7
   (4Z,7Z,10Z,13Z,16Z,19Z)-docosahexaenoyl-CoA + L-carnitine <=> CoA + docosahexaenoylcarnitine  (mitochondria)
   Genes: CRAT or CPT2

85. HMR 2734
   (11Z,14Z,17Z)-eicosatrienoylcarnitine [cytosol] + L-carnitine [mitochondria] <=> (11Z,14Z,17Z)-eicosatrienoylcarnitine [mitochondria] + L-carnitine [cytosol]
   Genes: SLC22A9 or SLC22A1 or SLC25A20 or SLC25A29 or SLC22A4

86. Carnitine O-Acetyltransferase, EC 2.3.1.7
   (11Z,14Z,17Z)-eicosatrienoyl-CoA + L-carnitine <=> (11Z,14Z,17Z)-eicosatrienoylcarnitine + CoA  (mitochondria)
   Genes: CRAT or CPT2

87. HMR 2737
   13,16,19-docosatrienoylcarnitine [cytosol] + L-carnitine [mitochondria] <=> 13,16,19-docosatrienoylcarnitine [mitochondria] + L-carnitine [cytosol]
   Genes: SLC22A9 or SLC22A1 or SLC25A20 or SLC25A29 or SLC22A4

88. Carnitine O-Acetyltransferase, EC 2.3.1.7
   13,16,19-docosatrienoyl-CoA + L-carnitine <=> 13,16,19-docosatrienoylcarnitine + CoA  (mitochondria)
   Genes: CRAT or CPT2

89. HMR 2740
   10,13,16,19-docosatetraenoylcarnitine [cytosol] + L-carnitine [mitochondria] <=> 10,13,16,19-docosatetraenoylcarnitine [mitochondria] + L-carnitine [cytosol]
   Genes: SLC22A9 or SLC22A1 or SLC25A20 or SLC25A29 or SLC22A4

90. Carnitine O-Acetyltransferase, EC 2.3.1.7
   10,13,16,19-docosatetraenoyl-CoA + L-carnitine <=> 10,13,16,19-docosatetraenoylcarnitine + CoA  (mitochondria)
   Genes: CRAT or CPT2

91. HMR_2744
   L-carnitine [cytosol] + linoleic-carnitine [mitochondria] <=> L-carnitine [mitochondria] + linoleic-carnitine [cytosol]
   Genes: SLC22A9 or SLC22A1 or SLC25A20 or SLC25A29 or SLC22A4

92. HMR_2748
   gamma-linolenoylcarnitine [mitochondria] + L-carnitine [cytosol] <=> gamma-linolenoylcarnitine [cytosol] + L-carnitine [mitochondria]
   Genes: SLC22A9 or SLC22A1 or SLC25A20 or SLC25A29 or SLC22A4

93. HMR_2750, EC 2.3.1.7
   CoA + gamma-linolenoylcarnitine <=> gamma-linolenoyl-CoA + L-carnitine  (mitochondria)
   Genes: CRAT or CPT2

94. HMR 2753
   eicosatrienoylcarnitine [mitochondria] + L-carnitine [cytosol] <=> eicosatrienoylcarnitine [cytosol] + L-carnitine [mitochondria]
   Genes: SLC22A9 or SLC22A1 or SLC25A20 or SLC25A29 or SLC22A4

95. HMR_2754, EC 2.3.1.7
   CoA + eicosatrienoylcarnitine <=> dihomo-gamma-linolenoyl-CoA + L-carnitine  (mitochondria)
   Genes: CRAT or CPT2

96. HMR 2757
   arachidonyl-carnitine [mitochondria] + L-carnitine [cytosol] <=> arachidonyl-carnitine [cytosol] + L-carnitine [mitochondria]
   Genes: SLC22A9 or SLC22A1 or SLC25A20 or SLC25A29 or SLC22A4

97. HMR_2758, EC 2.3.1.7
   arachidonyl-carnitine + CoA <=> arachidonyl-CoA + L-carnitine  (mitochondria)
   Genes: CRAT or CPT2

98. HMR 2760
   L-carnitine [cytosol] + ocosatetraenoylcarnitine [mitochondria] <=> L-carnitine [mitochondria] + ocosatetraenoylcarnitine [cytosol]
   Genes: SLC22A9 or SLC22A1 or SLC25A20 or SLC25A29 or SLC22A4

99. HMR_2761, EC 2.3.1.7
   (7Z,10Z,13Z,16Z)-docosatetraenoyl-CoA + L-carnitine <=> CoA + ocosatetraenoylcarnitine  (mitochondria)
   Genes: CRAT or CPT2

100. HMR 2764
   (4Z,7Z,10Z,13Z,16Z)-docosapentaenoylcarnitine [cytosol] + L-carnitine [mitochondria] <=> (4Z,7Z,10Z,13Z,16Z)-docosapentaenoylcarnitine [mitochondria] + L-carnitine [cytosol]
   Genes: SLC22A9 or SLC22A1 or SLC25A20 or SLC25A29 or SLC22A4

101. HMR_2766, EC 2.3.1.7
   (4Z,7Z,10Z,13Z,16Z)-docosapentaenoyl-CoA + L-carnitine <=> (4Z,7Z,10Z,13Z,16Z)-docosapentaenoylcarnitine + CoA  (mitochondria)
   Genes: CRAT or CPT2

102. HMR 2769
   eicosadienoylcarnitine [mitochondria] + L-carnitine [cytosol] <=> eicosadienoylcarnitine [cytosol] + L-carnitine [mitochondria]
   Genes: SLC22A9 or SLC22A1 or SLC25A20 or SLC25A29 or SLC22A4

103. Carnitine O-Acetyltransferase, EC 2.3.1.7
   (11Z,14Z)-eicosadienoyl-CoA + L-carnitine <=> CoA + eicosadienoylcarnitine  (mitochondria)
   Genes: CRAT or CPT2

104. HMR 2772
   (13Z,16Z)-docosadienoylcarnitine [cytosol] + L-carnitine [mitochondria] <=> (13Z,16Z)-docosadienoylcarnitine [mitochondria] + L-carnitine [cytosol]
   Genes: SLC22A9 or SLC22A1 or SLC25A20 or SLC25A29 or SLC22A4

105. Carnitine O-Acetyltransferase, EC 2.3.1.7
   (13Z,16Z)-docosadienoyl-CoA + L-carnitine <=> (13Z,16Z)-docosadienoylcarnitine + CoA  (mitochondria)
   Genes: CRAT or CPT2

106. HMR 2775
   10,13,16-docosatrienoylcarnitine [cytosol] + L-carnitine [mitochondria] <=> 10,13,16-docosatrienoylcarnitine [mitochondria] + L-carnitine [cytosol]
   Genes: SLC22A9 or SLC22A1 or SLC25A20 or SLC25A29 or SLC22A4

107. Carnitine O-Acetyltransferase, EC 2.3.1.7
   10,13,16-docosatrienoyl-CoA + L-carnitine <=> 10,13,16-docosatrienoylcarnitine + CoA  (mitochondria)
   Genes: CRAT or CPT2

108. HMR_3519
   4(R),8-dimethyl-nonanoyl-CoA + L-carnitine <=> 4,8-dimethylnonanoylcarnitine + CoA  (mitochondria)

109. HMR_2745, EC 2.3.1.7
   CoA + linoleic-carnitine => L-carnitine + linoleoyl-CoA  (mitochondria)
   Genes: CRAT or CPT2

Genes: SLC25A20, CRAT, CPT2, CROT, SLC25A29, SLC22A9, SLC22A1, SLC22A4